One subsystem of AGORA 1.03 Bacteroides xylanisolvens SD CC 1b, a genome-scale metabolic model of Bacteroides xylanisolvens SD CC 1b: 20 reactions and 19 genes.

reaction | equation | compartment | EC | gene rule | PMID
N-acetylornithine carbamoyltransferase | N(2)-acetyl-L-ornithine + Carbamoyl phosphate => N-Acetyl-L-citrulline + phosphate | cytosol | - | 702447.3.peg.1298 | -
acetylornithine transaminase | N(2)-acetyl-L-ornithine + 2-Oxoglutarate <=> 2-acetamido-5-oxopentanoate + L-glutamate(1-) | cytosol | 2.6.1.11 | 702447.3.peg.2802 | -
glutamate 5-kinase | ATP + L-glutamate(1-) => ADP + L-Glutamate 5-phosphate | cytosol | 2.7.2.11 | 702447.3.peg.1300 | -
Glutamate-5-semialdehyde dehydrogenase, reversible | L-Glutamate 5-phosphate + H+ + NADPH <=> L-Glutamate 5-semialdehyde + NADP+ + phosphate | cytosol | - | 702447.3.peg.1299 | -
ornithine transacetylase | N(2)-acetyl-L-ornithine + L-glutamate(1-) <=> N-acetyl-L-glutamate(2-) + Ornithine | cytosol | 2.3.1.35 | 702447.3.peg.4416 | -
acetylglutamate kinase | N-acetyl-L-glutamate(2-) + ATP => N-acetyl-L-gamma-glutamyl phosphate(3-) + ADP | cytosol | 2.7.2.8 | 702447.3.peg.3769 | -
putative succinylornthine synthesis (hypothetical reaction) | Ornithine + Succinate => H2O + N2-Succinyl-L-ornithine | cytosol | - | - | -
N-succinyl-L-ornithine transcarbamylase | Carbamoyl phosphate + N2-Succinyl-L-ornithine => phosphate + N-succinyl-L-citrulline | cytosol | - | - | -
N-succinyl-L-citrulline desuccinylase (spontaneous) | H2O + N-succinyl-L-citrulline => L-citrulline + H+ + Succinate | cytosol | - | - | -
ornithine transaminase | 2-Oxoglutarate + Ornithine => L-Glutamate 5-semialdehyde + L-glutamate(1-) | cytosol | 2.6.1.13 | - | -
arginine decarboxylase | L-argininium(1+) + H+ => agmatinium(2+) + CO2 | cytosol | 4.1.1.19 | 702447.3.peg.3768 | -
Agmantine deiminase | agmatinium(2+) + H2O => N-Carbamoylputrescine + Ammonium | cytosol | - | 702447.3.peg.2003 | -
N-Carbamoylputrescine amidase | H2O + 2 H+ + N-Carbamoylputrescine => CO2 + Ammonium + Putrescine | cytosol | - | 702447.3.peg.2002 | -
L-Erythro-4-Hydroxyglutamate:2-Oxoglutarate Aminotransferase | 2-Oxoglutarate + erythro-4-hydroxy-L-glutamate(1-) => 4-hydroxy-2-oxoglutarate(2-) + L-glutamate(1-) | cytosol | 2.6.1.23 | (702447.3.peg.1040 and 702447.3.peg.1301) or 702447.3.peg.1984 or 702447.3.peg.2188 or 702447.3.peg.4021 or 702447.3.peg.4606 | -
2-dehydro-3-deoxy-phosphogluconate aldolase | 4-hydroxy-2-oxoglutarate(2-) <=> glyoxylate + pyruvate | cytosol | 4.1.3.16, 4.1.3.42 | 702447.3.peg.4180 | -
methylthioadenosine nucleosidase | 5-Methylthioadenosine + H2O => 5-Methylthio-D-ribose + Adenine | cytosol | 3.2.2.16, 3.2.2.9 | 702447.3.peg.1486 | -
L-ProlineNADP+ 5-oxidoreductase | NADP+ + L-proline <=> 1-Pyrroline-5-carboxylate + 2 H+ + NADPH | cytosol | - | 702447.3.peg.2801 | -
L-ProlineNAD+ 5-Oxidoreductase | NAD+ + L-proline => 1-Pyrroline-5-carboxylate + 2 H+ + NADH | cytosol | 1.5.1.2, 1.5.99.8 | 702447.3.peg.2801 | -
Spermidine acetyltransferase | Acetyl-CoA + Spermidine => N(1)-acetylspermidinium(2+) + CoA + H+ | cytosol | 2.3.1.57 | 702447.3.peg.1982 | -
Spermidine acetyltransferase (N8) | Acetyl-CoA + Spermidine => CoA + H+ + N(8)-acetylspermidinium(2+) | cytosol | 2.3.1.57, 2.6.1.29 | 702447.3.peg.1982 | -

Genes: 702447.3.peg.3769, 702447.3.peg.1298, 702447.3.peg.2802, 702447.3.peg.2003, 702447.3.peg.3768, 702447.3.peg.4180, 702447.3.peg.1040, 702447.3.peg.1301, 702447.3.peg.1984, 702447.3.peg.2188, 702447.3.peg.4021, 702447.3.peg.4606, 702447.3.peg.1299, 702447.3.peg.1300, 702447.3.peg.1486, 702447.3.peg.2002, 702447.3.peg.4416, 702447.3.peg.2801, 702447.3.peg.1982

Subsystem: Arginine and proline metabolism